One subsystem of Lactobacillus kunkeei strain Fhon2 (Tjmoutinho/Lactobacillus), a genome-scale metabolic model of Apilactobacillus kunkeei: 5 reactions and 5 genes.
The model file names no subsystems; reactions are grouped by the subsystem or pathway that their identifiers have in BiGG, VMH, KEGG or MetaCyc, so a group may be only a fragment of its pathway.

- H2O + 5-Methylthioadenosine <=> Adenine + 5-Methylthio-D-ribose in the cytosol. Methylthioadenosine methylthioribohydrolase (EC 3.2.2.16, 3.2.2.9), encoded by 148814_._7_._peg_._944 and 148814_._7_._peg_._944.
- H2O + S-Adenosyl-homocysteine <=> Adenine + S-Ribosylhomocysteine in the cytosol. S-Adenosyl-L-homocysteine homocysteinylribohydrolase (EC 3.2.2.9), encoded by 148814_._7_._peg_._944 and 148814_._7_._peg_._944.
- NAD + 3-Mercaptolactate <=> NADH + H+ + Mercaptopyruvate in the cytosol. 3-Mercaptolactate:NAD+ oxidoreductase (EC 1.1.1.27), encoded by 148814_._7_._peg_._302 or 148814_._7_._peg_._573.
- S-Adenosyl-L-methionine + Homocysteine => S-Adenosyl-homocysteine + L-Methionine + H+ in the cytosol. S-Adenosyl-L-methionine:L-homocysteine S-methyltransferase (EC 2.1.1.10), encoded by 148814_._7_._peg_._1144.
- H2O + ATP + L-Methionine => Phosphate + PPi + S-Adenosyl-L-methionine + H+ in the cytosol. ATP:L-methionine S-adenosyltransferase (EC 2.5.1.6), encoded by 148814_._7_._peg_._555.

Genes: 148814_._7_._peg_._944, 148814_._7_._peg_._1144, 148814_._7_._peg_._555, 148814_._7_._peg_._302, 148814_._7_._peg_._573

Subsystem: Cysteine and methionine metabolism